De Novo Triacylglycerol Biosynthesis TG(16:1(9Z)/22:2(13Z,16Z)/20:4(8Z,11Z,14Z,17Z)) (PW172562)

Organism: Rattus norvegicus
Category: Metabolic
Propagated by homology from PW022384

Summary:
A triglyceride (TG, triacylglycerol, TAG, or triacylglyceride) is an ester derived from glycerol and three fatty acids. Triglycerides are the main constituents of body fat in humans and other animals, as well as vegetable fat. They are also present in the blood to enable the bidirectional transference of adipose fat and blood glucose from the liver, and are a major component of human skin oils. (Wikipedia) De novo biosynthesis of triglycerides is also known as the phosphatidic acid pathway, and it is mainly associated with the liver and adipose tissue. All membrane-localized enzymes are coloured dark green in the image. First, dihydroxyacetone phosphate (or glycerone phosphate) from glycolysis is used by the cytosolic enzyme glycerol-3-phosphate dehydrogenase [NAD(+)] to synthesize sn-glycerol 3-phosphate. Second, the mitochondrial outer membrane enzyme glycerol-3-phosphate acyltransferase esterifies an acyl-group to the sn-1 position of sn-glycerol 3-phosphate to form 1-acyl-sn-glycerol 3-phosphate (lysophosphatidic acid or LPA). The next three steps are localized to the endoplasmic reticulum membrane. The enzyme 1-acyl-sn-glycerol-3-phosphate acyltransferase converts LPA into phosphatidic acid (1,2-diacyl-sn-glycerol 3-phosphate) by esterifying an acyl-group to the sn-2 position of the glycerol backbone. Next, magnesium-dependent phosphatidate phosphatase catalyzes the conversion of phosphatidic acid into diacylglycerol. Last, the enzyme diacylglycerol O-acyltransferase synthesizes triacylglycerol from diacylglycerol and a fatty acyl-CoA.

Reactions among these elements:
1. Dihydroxyacetone phosphate + NADH => Glycerol 3-phosphate + NAD; catalysed by Glycerol-3-phosphate dehydrogenase [NAD(+)], cytoplasmic
2. Palmitoleyl-CoA + Glycerol 3-phosphate => Coenzyme A + LysoPA(16:1(9Z)/0:0); catalysed by Glycerol-3-phosphate acyltransferase (Gpat2), glycerol-3-phosphate acyltransferase
3. LysoPA(16:1(9Z)/0:0) + Docosadienoyl-CoA => Coenzyme A + PA(16:1(9Z)/22:2(13Z,16Z)); catalysed by 1-Acyl-sn-glycerol-3-phosphate acyltransferase
4. PA(16:1(9Z)/22:2(13Z,16Z)) + Water => DG(16:1(9Z)/22:2(13Z,16Z)/0:0) + Phosphate; catalysed by Phosphatidate phosphatase
5. DG(16:1(9Z)/22:2(13Z,16Z)/0:0) + Eicosatetraenoyl-CoA => TG(16:1(9Z)/22:2(13Z,16Z)/20:4(8Z,11Z,14Z,17Z)) + Coenzyme A; catalysed by Diacylglycerol O-acyltransferase

Proteins:
Glycerol-3-phosphate dehydrogenase [NAD(+)], cytoplasmic (Gpd1, Q5I0F4)

Metabolites:
Coenzyme A; DG(16:1(9Z)/22:2(13Z,16Z)/0:0); Dihydroxyacetone phosphate; Docosadienoyl-CoA; Eicosatetraenoyl-CoA; Glycerol 3-phosphate; Hydrogen Ion; LysoPA(16:1(9Z)/0:0); NAD; NADH; PA(16:1(9Z)/22:2(13Z,16Z)); Palmitoleyl-CoA; Phosphate; TG(16:1(9Z)/22:2(13Z,16Z)/20:4(8Z,11Z,14Z,17Z)); Water